One subsystem of bin.107 (ParkinsonLab/Chicken_microbiome), a genome-scale metabolic model of an organism or community that the file does not name: 8 reactions and 1 gene.
The model file names no subsystems; reactions are grouped by the subsystem or pathway that their identifiers have in BiGG, VMH, KEGG or MetaCyc, so a group may be only a fragment of its pathway.

1. 4-Hydroxybenzaldehyde:NADP+ oxidoreductase, EC 1.2.1.7
   H2O + NADP + p-Hydroxybenzaldehyde <=> 2 H+ + NADPH + 4-Hydroxybenzoate  (cytosol)
   Genes: k141_710152_2822_1512
   KEGG R01294; MetaNetX MNXR106904

2. benzaldehyde:NADP+ oxidoreductase, EC 1.2.1.7
   H2O + NADP + Benzaldehyde <=> 2 H+ + NADPH + Benzoate  (cytosol)
   Genes: k141_710152_2822_1512
   KEGG R01420; MetaNetX MNXR106982

3. p-Methylbenzaldehyde:NADP+ oxidoreductase, EC 1.2.1.7
   H2O + NADP + p-Tolualdehyde <=> 2 H+ + NADPH + Toluate  (cytosol)
   Genes: k141_710152_2822_1512
   KEGG R05289; MetaNetX MNXR109459

4. Benzaldehyde dehydrogenase, EC 1.2.1.7
   H2O + NAD + p-Tolualdehyde <=> 2 H+ + NADH + Toluate  (cytosol)
   Genes: k141_710152_2822_1512
   MetaNetX MNXR95031

5. rxn03934, EC 1.2.1.7
   H2O + NADP + o-Tolualdehyde <=> 2 H+ + NADPH + o-Toluate  (cytosol)
   Genes: k141_710152_2822_1512
   KEGG R05663; MetaNetX MNXR109745

6. rxn03935, EC 1.2.1.7
   H2O + NADP + m-Tolualdehyde <=> 2 H+ + NADPH + m-toluate  (cytosol)
   Genes: k141_710152_2822_1512
   KEGG R05664; MetaNetX MNXR109746

7. Benzaldehyde dehydrogenase, EC 1.2.1.7
   H2O + NAD + m-Tolualdehyde <=> 2 H+ + NADH + m-toluate  (cytosol)
   Genes: k141_710152_2822_1512
   MetaNetX MNXR94915

8. 3-hydroxybenzaldehyde:NADP+ oxidoreductase, EC 1.2.1.7
   H2O + NADP + 3-Hydroxybenzaldehyde <=> 2 H+ + NADPH + 3-Hydroxybenzoate  (cytosol)
   Genes: k141_710152_2822_1512
   KEGG R07666; MetaNetX MNXR111261

Subsystem: 2,5-xylenol and 3,5-xylenol degradation